One subsystem of Path2Models BMID000000141326, a genome-scale metabolic model of Streptococcus pneumoniae (strain ATCC 700669 / Spain 23F-1): 2 reactions and 1 gene.
The model assigns no subsystems; reactions are grouped by the KEGG pathway of their KEGG reaction, so a group may be only a fragment of its pathway. Arrows are two-way because the pipeline did not curate directions.

- H(+) + UDP + beta-D-GalNAc-(1->4)-[alpha-Neu5Ac-(2->3)]-beta-D-Gal-(1->4)-beta-D-Glc-(1<->1')-Cer ⇌ UDP-N-acetyl-alpha-D-galactosamine + alpha-N-acetylneuraminyl-(2->3)-alpha-D-galactosyl-(1->4)-beta-D-glucosyl-(1<->1)-ceramide in the intracellular. (N-Acetylneuraminyl)-galactosylglucosylceramide N-acetylgalactosaminyltransferase (EC 2.4.1.165, 2.4.1.92), encoded by SPN23F_00730. KEGG R04584, R04615.
- H2O + beta-D-GalNAc-(1->4)-[alpha-Neu5Ac-(2->3)]-beta-D-Gal-(1->4)-beta-D-Glc-(1<->1')-Cer ⇌ N-acetyl-D-galactosamine + alpha-N-acetylneuraminyl-(2->3)-alpha-D-galactosyl-(1->4)-beta-D-glucosyl-(1<->1)-ceramide in the intracellular. N-Acetyl-D-galactosaminyl-(N-acetylneuraminyl)-D-galactosyl-D- glucosylceramide N-acetylhexosaminohydrolase (EC 3.2.1.52), encoded by SPN23F_00730. KEGG R04586, R06004.

Subsystem: Glycosphingolipid biosynthesis - ganglio series